One subsystem of AGORA 1.03 Alistipes finegoldii DSM 17242, a genome-scale metabolic model of Alistipes finegoldii DSM 17242: 105 reactions and 13 genes.

reaction | equation | compartment | EC | gene rule | PMID
enoyl-[acyl-carrier-protein] reductase (NADH) (n-C10:0) | proton + Nicotinamide adenine dinucleotide - reduced + trans-Dec-2-enoyl-[acyl-carrier protein] -> Decanoyl-ACP (n-C10:0ACP) + Nicotinamide adenine dinucleotide | cytosol | 2.3.1.- | g.27343.CDS.2271 | -
3-oxoacyl-[acyl-carrier-protein] synthase (n-C12:0) | Decanoyl-ACP (n-C10:0ACP) + proton + Malonyl-[acyl-carrier protein] -> 3-Oxododecanoyl-[acyl-carrier protein] + acyl carrier protein + carbon dioxide | cytosol | 2.3.1.86 | (g.27343.CDS.919 and (g.27343.CDS.1736 or g.27343.CDS.339 or g.27343.CDS.1118)) or g.27343.CDS.1018 or g.27343.CDS.1714 | -
3-oxoacyl-[acyl-carrier-protein] reductase (n-C12:0) | 3-Oxododecanoyl-[acyl-carrier protein] + proton + Nicotinamide adenine dinucleotide phosphate - reduced <-> (R)-3-Hydroxydodecanoyl-[acyl-carrier protein] + Nicotinamide adenine dinucleotide phosphate | cytosol | 1.1.1.100, 2.3.1.-, 2.3.1.85 | g.27343.CDS.3153 or g.27343.CDS.1406 or g.27343.CDS.1666 | -
acyl-[acyl-carrier-protein] synthetase  (n-C18:0) | acyl carrier protein + ATP + octadecanoate (n-C18:0) -> AMP + Octadecanoyl-ACP (n-C18:0ACP) + Diphosphate | cytosol | 6.2.1.20 | - | -
acyl-[acyl-carrier-protein] synthetase  (n-C12:0) | acyl carrier protein + ATP + laurate -> AMP + Dodecanoyl-ACP (n-C12:0ACP) + Diphosphate | cytosol | 6.2.1. | - | -
3-oxoacyl-[acyl-carrier-protein] synthase (n-C14:0) | Dodecanoyl-ACP (n-C12:0ACP) + proton + Malonyl-[acyl-carrier protein] -> 3-Oxotetradecanoyl-[acyl-carrier protein] + acyl carrier protein + carbon dioxide | cytosol | 2.3.1.86 | ((g.27343.CDS.1736 or g.27343.CDS.339 or g.27343.CDS.1118) and g.27343.CDS.919) or g.27343.CDS.1018 or g.27343.CDS.1714 | -
3-oxoacyl-[acyl-carrier-protein] reductase (n-C14:0) | 3-Oxotetradecanoyl-[acyl-carrier protein] + proton + Nicotinamide adenine dinucleotide phosphate - reduced <-> (R)-3-Hydroxytetradecanoyl-[acyl-carrier protein] + Nicotinamide adenine dinucleotide phosphate | cytosol | 1.1.1.100, 2.3.1.-, 2.3.1.85 | g.27343.CDS.1406 or g.27343.CDS.1666 or g.27343.CDS.3153 | -
Fatty-acyl-ACP synthase (n-C14:0ACP), reversed | acyl carrier protein + carbon dioxide + Water + Myristoyl-ACP (n-C14:0ACP) + 2 Nicotinamide adenine dinucleotide phosphate -> Dodecanoyl-ACP (n-C12:0ACP) + 3 proton + Malonyl-[acyl-carrier protein] + 2 Nicotinamide adenine dinucleotide phosphate - reduced | cytosol | - | unknown gene | -
3-oxoacyl-[acyl-carrier-protein] synthase (n-C10:0) | proton + Malonyl-[acyl-carrier protein] + Octanoyl-ACP (n-C8:0ACP) -> 3-Oxodecanoyl-[acyl-carrier protein] + acyl carrier protein + carbon dioxide | cytosol | 2.3.1.86 | (g.27343.CDS.919 and (g.27343.CDS.339 or g.27343.CDS.1736 or g.27343.CDS.1118)) or g.27343.CDS.1018 or g.27343.CDS.1714 | -
3-oxoacyl-[acyl-carrier-protein] reductase (n-C10:0) | 3-Oxodecanoyl-[acyl-carrier protein] + proton + Nicotinamide adenine dinucleotide phosphate - reduced <-> (R)-3-Hydroxydecanoyl-[acyl-carrier protein] + Nicotinamide adenine dinucleotide phosphate | cytosol | 1.1.1.100, 2.3.1.-, 2.3.1.85 | g.27343.CDS.3153 or g.27343.CDS.1406 or g.27343.CDS.1666 | -
10-methyl-undecanoyl-ACPmalonyl-[acyl-carrier-protein] C-acyltransferase (decarboxylating) | 10-methyl-undecanoyl-ACP + proton + Malonyl-[acyl-carrier protein] -> 12-methyl-3-oxo-tridecanoyl-ACP + acyl carrier protein + carbon dioxide | cytosol | - | g.27343.CDS.919 and (g.27343.CDS.1118 or g.27343.CDS.1736 or g.27343.CDS.339) | -
12-methyl-3-oxo-tridecanoyl-ACPNADP+ oxidoreductase | 12-methyl-3-oxo-tridecanoyl-ACP + proton + Nicotinamide adenine dinucleotide phosphate - reduced <-> 12-methyl-3-hydroxy-tridecanoyl-ACP + Nicotinamide adenine dinucleotide phosphate | cytosol | - | g.27343.CDS.1666 or g.27343.CDS.1406 or g.27343.CDS.3153 | -
10-methyl-dodecanoyl-ACPmalonyl-[acyl-carrier-protein] C-acyltransferase (decarboxylating) | 10-methyl-dodecanoyl-ACP + proton + Malonyl-[acyl-carrier protein] -> 12-methyl-3-oxo-tetra-decanoyl-ACP + acyl carrier protein + carbon dioxide | cytosol | - | g.27343.CDS.919 and (g.27343.CDS.1118 or g.27343.CDS.339 or g.27343.CDS.1736) | -
12-methyl-3-oxo-tetra-decanoyl-ACPNADP+ oxidoreductase | 12-methyl-3-oxo-tetra-decanoyl-ACP + proton + Nicotinamide adenine dinucleotide phosphate - reduced <-> 12-methyl-3-hydroxy-tetra-decanoyl-ACP + Nicotinamide adenine dinucleotide phosphate | cytosol | - | g.27343.CDS.3153 or g.27343.CDS.1406 or g.27343.CDS.1666 | -
12-methyl-3-hydroxy-tetra-decanoyl-ACP hydro-lyase | 12-methyl-3-hydroxy-tetra-decanoyl-ACP -> 12-methyl-trans-tetra-dec-2-enoyl-ACP + Water | cytosol | - | unknown gene | -
12-methyl-trans-tetra-dec-2-enoyl-ACPNAD+ oxidoreductase (A-specific) | 12-methyl-trans-tetra-dec-2-enoyl-ACP + proton + Nicotinamide adenine dinucleotide - reduced -> 12-methyl-tetra-decanoyl-ACP + Nicotinamide adenine dinucleotide | cytosol | - | g.27343.CDS.2271 | -
12-methyl-tetra-decanoyl-ACPmalonyl-[acyl-carrier-protein] C-acyltransferase (decarboxylating) | 12-methyl-tetra-decanoyl-ACP + proton + Malonyl-[acyl-carrier protein] -> 14-methyl-3-oxo-hexa-decanoyl-ACP + acyl carrier protein + carbon dioxide | cytosol | - | g.27343.CDS.919 and (g.27343.CDS.1118 or g.27343.CDS.339 or g.27343.CDS.1736) | -
14-methyl-3-oxo-hexa-decanoyl-ACPNADP+ oxidoreductase | 14-methyl-3-oxo-hexa-decanoyl-ACP + proton + Nicotinamide adenine dinucleotide phosphate - reduced <-> 14-methyl-3-hydroxy-hexa-decanoyl-ACP + Nicotinamide adenine dinucleotide phosphate | cytosol | - | g.27343.CDS.3153 or g.27343.CDS.1666 or g.27343.CDS.1406 | -
14-methyl-3-hydroxy-hexa-decanoyl-ACP hydro-lyase | 14-methyl-3-hydroxy-hexa-decanoyl-ACP -> 14-methyl-trans-hexa-dec-2-enoyl-ACP + Water | cytosol | - | unknown gene | -
14-methyl-trans-hexa-dec-2-enoyl-ACPNAD+ oxidoreductase (A-specific) | 14-methyl-trans-hexa-dec-2-enoyl-ACP + proton + Nicotinamide adenine dinucleotide - reduced -> 14-methyl-hexa-decanoyl-ACP + Nicotinamide adenine dinucleotide | cytosol | - | g.27343.CDS.2271 | -
11-methyl-dodecanoyl-ACPmalonyl-[acyl-carrier-protein] C-acyltransferase (decarboxylating) | 11-methyl-dodecanoyl-ACP + proton + Malonyl-[acyl-carrier protein] -> 13-methyl-3-oxo-tetra-decanoyl-ACP + acyl carrier protein + carbon dioxide | cytosol | - | g.27343.CDS.919 and (g.27343.CDS.339 or g.27343.CDS.1736 or g.27343.CDS.1118) | -
13-methyl-3-oxo-tetra-decanoyl-ACPNADP+ oxidoreductase | 13-methyl-3-oxo-tetra-decanoyl-ACP + proton + Nicotinamide adenine dinucleotide phosphate - reduced <-> 13-methyl-3-hydroxy-tetra-decanoyl-ACP + Nicotinamide adenine dinucleotide phosphate | cytosol | - | g.27343.CDS.3153 or g.27343.CDS.1666 or g.27343.CDS.1406 | -
13-methyl-3-hydroxy-tetra-decanoyl-ACP hydro-lyase | 13-methyl-3-hydroxy-tetra-decanoyl-ACP -> 13-methyl-trans-tetra-dec-2-enoyl-ACP + Water | cytosol | - | unknown gene | -
13-methyl-trans-tetra-dec-2-enoyl-ACPNAD+ oxidoreductase (A-specific) | 13-methyl-trans-tetra-dec-2-enoyl-ACP + proton + Nicotinamide adenine dinucleotide - reduced -> 13-methyl-tetra-decanoyl-ACP + Nicotinamide adenine dinucleotide | cytosol | - | g.27343.CDS.2271 | -
13-methyl-tetra-decanoyl-ACPmalonyl-[acyl-carrier-protein] C-acyltransferase (decarboxylating) | 13-methyl-tetra-decanoyl-ACP + proton + Malonyl-[acyl-carrier protein] -> 15-methyl-3-oxo-hexa-decanoyl-ACP + acyl carrier protein + carbon dioxide | cytosol | - | g.27343.CDS.919 and (g.27343.CDS.1118 or g.27343.CDS.1736 or g.27343.CDS.339) | -
15-methyl-3-oxo-hexa-decanoyl-ACPNADP+ oxidoreductase | 15-methyl-3-oxo-hexa-decanoyl-ACP + proton + Nicotinamide adenine dinucleotide phosphate - reduced <-> 15-methyl-3-hydroxy-hexa-decanoyl-ACP + Nicotinamide adenine dinucleotide phosphate | cytosol | - | g.27343.CDS.3153 or g.27343.CDS.1406 or g.27343.CDS.1666 | -
15-methyl-3-hydroxy-hexa-decanoyl-ACP hydro-lyase | 15-methyl-3-hydroxy-hexa-decanoyl-ACP -> 15-methyl-trans-hexa-dec-2-enoyl-ACP + Water | cytosol | - | unknown gene | -
15-methyl-trans-hexa-dec-2-enoyl-ACPNAD+ oxidoreductase (A-specific) | 15-methyl-trans-hexa-dec-2-enoyl-ACP + proton + Nicotinamide adenine dinucleotide - reduced -> 15-methyl-hexa-decanoyl-ACP + Nicotinamide adenine dinucleotide | cytosol | - | g.27343.CDS.2271 | -
12-methyl-tridecanoyl-ACPmalonyl-[acyl-carrier-protein] C-acyltransferase (decarboxylating) | 12-methyl-tridecanoyl-ACP + proton + Malonyl-[acyl-carrier protein] -> 14-methyl-3-oxo-pentadecanoyl-ACP + acyl carrier protein + carbon dioxide | cytosol | - | (g.27343.CDS.1118 or g.27343.CDS.339 or g.27343.CDS.1736) and g.27343.CDS.919 | -
14-methyl-3-oxo-pentadecanoyl-ACPNADP+ oxidoreductase | 14-methyl-3-oxo-pentadecanoyl-ACP + proton + Nicotinamide adenine dinucleotide phosphate - reduced <-> 14-methyl-3-hydroxy-pentadecanoyl-ACP + Nicotinamide adenine dinucleotide phosphate | cytosol | - | g.27343.CDS.3153 or g.27343.CDS.1406 or g.27343.CDS.1666 | -
3-oxoacyl-[acyl-carrier-protein] synthase (n-C16:0) | proton + Malonyl-[acyl-carrier protein] + Myristoyl-ACP (n-C14:0ACP) -> 3-Oxohexadecanoyl-[acyl-carrier protein] + acyl carrier protein + carbon dioxide | cytosol | 2.3.1.86 | (g.27343.CDS.919 and (g.27343.CDS.339 or g.27343.CDS.1736 or g.27343.CDS.1118)) or g.27343.CDS.1018 or g.27343.CDS.1714 | -
3-oxoacyl-[acyl-carrier-protein] reductase (n-C16:0) | 3-Oxohexadecanoyl-[acyl-carrier protein] + proton + Nicotinamide adenine dinucleotide phosphate - reduced <-> R-3-hydroxypalmitoyl-[acyl-carrier protein] + Nicotinamide adenine dinucleotide phosphate | cytosol | 1.1.1.100, 2.3.1.-, 2.3.1.85 | g.27343.CDS.3153 or g.27343.CDS.1666 or g.27343.CDS.1406 | -
3-oxoacyl-[acyl-carrier-protein] synthase (n-C18:0) | proton + Malonyl-[acyl-carrier protein] + Palmitoyl-ACP (n-C16:0ACP) -> 3-Oxooctadecanoyl-[acyl-carrier protein] + acyl carrier protein + carbon dioxide | cytosol | 2.3.1.41 | g.27343.CDS.919 and (g.27343.CDS.1118 or g.27343.CDS.1736 or g.27343.CDS.339) | -
3-oxoacyl-[acyl-carrier-protein] reductase (n-C18:0) | 3-Oxooctadecanoyl-[acyl-carrier protein] + proton + Nicotinamide adenine dinucleotide phosphate - reduced <-> (R)-3-Hydroxyoctadecanoyl-[acyl-carrier protein] + Nicotinamide adenine dinucleotide phosphate | cytosol | 1.1.1.100 | g.27343.CDS.1406 or g.27343.CDS.1666 or g.27343.CDS.3153 | -
2-methylpropionyl-ACPmalonyl-[acyl-carrier-protein] C-acyltransferase (decarboxylating) | 2-methylpropionyl-ACP,isobutyryl-ACP + proton + Malonyl-[acyl-carrier protein] -> 4-methyl-3-oxo-pentanoyl-ACP + acyl carrier protein + carbon dioxide | cytosol | - | g.27343.CDS.919 and (g.27343.CDS.1736 or g.27343.CDS.339 or g.27343.CDS.1118) | -
4-methyl-3-oxo-pentanoyl-ACPNADP+ oxidoreductase | 4-methyl-3-oxo-pentanoyl-ACP + proton + Nicotinamide adenine dinucleotide phosphate - reduced <-> 4-methyl-3-hydroxy-pentanoyl-ACP + Nicotinamide adenine dinucleotide phosphate | cytosol | - | g.27343.CDS.3153 or g.27343.CDS.1406 or g.27343.CDS.1666 | -
3-methylbutanoyl-ACPmalonyl-[acyl-carrier-protein] C-acyltransferase (decarboxylating) | 3-methylbutanoyl-ACP,isovaleryl-ACP + proton + Malonyl-[acyl-carrier protein] -> 5-methyl-3-oxo-hexanoyl-ACP + acyl carrier protein + carbon dioxide | cytosol | - | g.27343.CDS.919 and (g.27343.CDS.1736 or g.27343.CDS.339 or g.27343.CDS.1118) | -
5-methyl-3-oxo-hexanoyl-ACPNADP+ oxidoreductase | 5-methyl-3-oxo-hexanoyl-ACP + proton + Nicotinamide adenine dinucleotide phosphate - reduced <-> 5-methyl-3-hydroxy-hexanoyl-ACP + Nicotinamide adenine dinucleotide phosphate | cytosol | - | g.27343.CDS.1406 or g.27343.CDS.1666 or g.27343.CDS.3153 | -
5-methyl-3-hydroxy-hexanoyl-ACP hydro-lyase | 5-methyl-3-hydroxy-hexanoyl-ACP -> 5-methyl-trans-hex-2-enoyl-ACP + Water | cytosol | - | unknown gene | -
5-methyl-trans-hex-2-enoyl-ACPNAD+ oxidoreductase (A-specific) | 5-methyl-trans-hex-2-enoyl-ACP + proton + Nicotinamide adenine dinucleotide - reduced -> 5-methyl-hexanoyl-ACP + Nicotinamide adenine dinucleotide | cytosol | - | g.27343.CDS.2271 | -
5-methyl-hexanoyl-ACPmalonyl-[acyl-carrier-protein] C-acyltransferase (decarboxylating) | 5-methyl-hexanoyl-ACP + proton + Malonyl-[acyl-carrier protein] -> 7-methyl-3-oxo-octanoyl-ACP + acyl carrier protein + carbon dioxide | cytosol | - | g.27343.CDS.919 and (g.27343.CDS.1736 or g.27343.CDS.339 or g.27343.CDS.1118) | -
7-methyl-3-oxo-octanoyl-ACPNADP+ oxidoreductase | 7-methyl-3-oxo-octanoyl-ACP + proton + Nicotinamide adenine dinucleotide phosphate - reduced <-> 7-methyl-3-hydroxy-octanoyl-ACP + Nicotinamide adenine dinucleotide phosphate | cytosol | - | g.27343.CDS.3153 or g.27343.CDS.1406 or g.27343.CDS.1666 | -
7-methyl-3-hydroxy-octanoyl-ACP hydro-lyase | 7-methyl-3-hydroxy-octanoyl-ACP -> 7-methyl-trans-oct-2-enoyl-ACP + Water | cytosol | - | unknown gene | -
7-methyl-trans-oct-2-enoyl-ACPNAD+ oxidoreductase (A-specific) | 7-methyl-trans-oct-2-enoyl-ACP + proton + Nicotinamide adenine dinucleotide - reduced -> 7-methyl-octanoyl-ACP + Nicotinamide adenine dinucleotide | cytosol | - | g.27343.CDS.2271 | -
7-methyl-octanoyl-ACPmalonyl-[acyl-carrier-protein] C-acyltransferase (decarboxylating) | 7-methyl-octanoyl-ACP + proton + Malonyl-[acyl-carrier protein] -> 9-methyl-3-oxo-decanoyl-ACP + acyl carrier protein + carbon dioxide | cytosol | - | (g.27343.CDS.339 or g.27343.CDS.1736 or g.27343.CDS.1118) and g.27343.CDS.919 | -
9-methyl-3-oxo-decanoyl-ACPNADP+ oxidoreductase | 9-methyl-3-oxo-decanoyl-ACP + proton + Nicotinamide adenine dinucleotide phosphate - reduced <-> 9-methyl-3-hydroxy-decanoyl-ACP + Nicotinamide adenine dinucleotide phosphate | cytosol | - | g.27343.CDS.3153 or g.27343.CDS.1666 or g.27343.CDS.1406 | -
9-methyl-3-hydroxy-decanoyl-ACP hydro-lyase | 9-methyl-3-hydroxy-decanoyl-ACP -> 9-methyl-trans-dec-2-enoyl-ACP + Water | cytosol | - | unknown gene | -
9-methyl-trans-dec-2-enoyl-ACPNAD+ oxidoreductase (A-specific) | 9-methyl-trans-dec-2-enoyl-ACP + proton + Nicotinamide adenine dinucleotide - reduced -> 9-methyl-decanoyl-ACP + Nicotinamide adenine dinucleotide | cytosol | - | g.27343.CDS.2271 | -
9-methyl-decanoyl-ACPmalonyl-[acyl-carrier-protein] C-acyltransferase (decarboxylating) | 9-methyl-decanoyl-ACP + proton + Malonyl-[acyl-carrier protein] -> 11-methyl-3-oxo-dodecanoyl-ACP + acyl carrier protein + carbon dioxide | cytosol | - | (g.27343.CDS.1736 or g.27343.CDS.339 or g.27343.CDS.1118) and g.27343.CDS.919 | -
11-methyl-3-oxo-dodecanoyl-ACPNADP+ oxidoreductase | 11-methyl-3-oxo-dodecanoyl-ACP + proton + Nicotinamide adenine dinucleotide phosphate - reduced <-> 11-methyl-3-hydroxy-dodecanoyl-ACP + Nicotinamide adenine dinucleotide phosphate | cytosol | - | g.27343.CDS.3153 or g.27343.CDS.1666 or g.27343.CDS.1406 | -
11-methyl-3-hydroxy-dodecanoyl-ACP hydro-lyase | 11-methyl-3-hydroxy-dodecanoyl-ACP -> 11-methyl-trans-dodec-2-enoyl-ACP + Water | cytosol | - | unknown gene | -
11-methyl-trans-dodec-2-enoyl-ACPNAD+ oxidoreductase (A-specific) | 11-methyl-trans-dodec-2-enoyl-ACP + proton + Nicotinamide adenine dinucleotide - reduced -> 11-methyl-dodecanoyl-ACP + Nicotinamide adenine dinucleotide | cytosol | - | g.27343.CDS.2271 | -
4-methyl-3-oxo-hexanoyl-ACPmalonyl-[acyl-carrier-protein] C-acyltransferase (decarboxylating) | 2-methylbutanoyl-ACP,2-methylbutyryl-ACP + proton + Malonyl-[acyl-carrier protein] -> 4-methyl-3-oxo-hexanoyl-ACP + acyl carrier protein + carbon dioxide | cytosol | - | g.27343.CDS.919 and (g.27343.CDS.339 or g.27343.CDS.1736 or g.27343.CDS.1118) | -
4-methyl-3-oxo-hexanoyl-ACPNADP+ oxidoreductase | 4-methyl-3-oxo-hexanoyl-ACP + proton + Nicotinamide adenine dinucleotide phosphate - reduced <-> 4-methyl-3-hydroxy-hexanoyl-ACP + Nicotinamide adenine dinucleotide phosphate | cytosol | - | g.27343.CDS.1666 or g.27343.CDS.1406 or g.27343.CDS.3153 | -
4-methyl-3-hydroxy-hexanoyl-ACP hydro-lyase | 4-methyl-3-hydroxy-hexanoyl-ACP -> 4-methyl-trans-hex-2-enoyl-ACP + Water | cytosol | - | unknown gene | -
4-methyl-trans-hex-2-enoyl-ACPNAD+ oxidoreductase (A-specific) | 4-methyl-trans-hex-2-enoyl-ACP + proton + Nicotinamide adenine dinucleotide - reduced -> 4-methyl-hexanoyl-ACP + Nicotinamide adenine dinucleotide | cytosol | - | g.27343.CDS.2271 | -
4-methyl-hexanoyl-ACPmalonyl-[acyl-carrier-protein] C-acyltransferase (decarboxylating) | 4-methyl-hexanoyl-ACP + proton + Malonyl-[acyl-carrier protein] -> 6-methyl-3-oxo-octanoyl-ACP + acyl carrier protein + carbon dioxide | cytosol | - | g.27343.CDS.919 and (g.27343.CDS.339 or g.27343.CDS.1736 or g.27343.CDS.1118) | -
6-methyl-3-oxo-octanoyl-ACPNADP+ oxidoreductase | 6-methyl-3-oxo-octanoyl-ACP + proton + Nicotinamide adenine dinucleotide phosphate - reduced <-> 6-methyl-3-hydroxy-octanoyl-ACP + Nicotinamide adenine dinucleotide phosphate | cytosol | - | g.27343.CDS.3153 or g.27343.CDS.1666 or g.27343.CDS.1406 | -
6-methyl-3-hydroxy-octanoyl-ACP hydro-lyase | 6-methyl-3-hydroxy-octanoyl-ACP -> 6-methyl-trans-oct-2-enoyl-ACP + Water | cytosol | - | unknown gene | -
6-methyl-trans-oct-2-enoyl-ACPNAD+ oxidoreductase (A-specific) | 6-methyl-trans-oct-2-enoyl-ACP + proton + Nicotinamide adenine dinucleotide - reduced -> 6-methyl-octanoyl-ACP + Nicotinamide adenine dinucleotide | cytosol | - | g.27343.CDS.2271 | -
6-methyl-octanoyl-ACPmalonyl-[acyl-carrier-protein] C-acyltransferase (decarboxylating) | 6-methyl-octanoyl-ACP + proton + Malonyl-[acyl-carrier protein] -> 8-methyl-3-oxo-decanoyl-ACP + acyl carrier protein + carbon dioxide | cytosol | - | g.27343.CDS.919 and (g.27343.CDS.1736 or g.27343.CDS.339 or g.27343.CDS.1118) | -
8-methyl-3-oxo-decanoyl-ACPNADP+ oxidoreductase | 8-methyl-3-oxo-decanoyl-ACP + proton + Nicotinamide adenine dinucleotide phosphate - reduced <-> 8-methyl-3-hydroxy-decanoyl-ACP + Nicotinamide adenine dinucleotide phosphate | cytosol | - | g.27343.CDS.3153 or g.27343.CDS.1406 or g.27343.CDS.1666 | -
8-methyl-3-hydroxy-decanoyl-ACP hydro-lyase | 8-methyl-3-hydroxy-decanoyl-ACP -> 8-methyl-trans-dec-2-enoyl-ACP + Water | cytosol | - | unknown gene | -
8-methyl-trans-dec-2-enoyl-ACPNAD+ oxidoreductase (A-specific) | 8-methyl-trans-dec-2-enoyl-ACP + proton + Nicotinamide adenine dinucleotide - reduced -> 8-methyl-decanoyl-ACP + Nicotinamide adenine dinucleotide | cytosol | - | g.27343.CDS.2271 | -
8-methyl-decanoyl-ACPmalonyl-[acyl-carrier-protein] C-acyltransferase (decarboxylating) | 8-methyl-decanoyl-ACP + proton + Malonyl-[acyl-carrier protein] -> 10-methyl-3-oxo-dodecanoyl-ACP + acyl carrier protein + carbon dioxide | cytosol | - | g.27343.CDS.919 and (g.27343.CDS.339 or g.27343.CDS.1736 or g.27343.CDS.1118) | -
10-methyl-3-oxo-dodecanoyl-ACPNADP+ oxidoreductase | 10-methyl-3-oxo-dodecanoyl-ACP + proton + Nicotinamide adenine dinucleotide phosphate - reduced <-> 10-methyl-3-hydroxy-dodecanoyl-ACP + Nicotinamide adenine dinucleotide phosphate | cytosol | - | g.27343.CDS.3153 or g.27343.CDS.1666 or g.27343.CDS.1406 | -
10-methyl-3-hydroxy-dodecanoyl-ACP hydro-lyase | 10-methyl-3-hydroxy-dodecanoyl-ACP -> 10-methyl-trans-dodec-2-enoyl-ACP + Water | cytosol | - | unknown gene | -
10-methyl-trans-dodec-2-enoyl-ACPNAD+ oxidoreductase (A-specific) | 10-methyl-trans-dodec-2-enoyl-ACP + proton + Nicotinamide adenine dinucleotide - reduced -> 10-methyl-dodecanoyl-ACP + Nicotinamide adenine dinucleotide | cytosol | - | g.27343.CDS.2271 | -
4-methyl-pentanoyl-ACPmalonyl-[acyl-carrier-protein] C-acyltransferase (decarboxylating) | 4-methyl-pentanoyl-ACP + proton + Malonyl-[acyl-carrier protein] -> 6-methyl-3-oxo-heptanoyl-ACP + acyl carrier protein + carbon dioxide | cytosol | - | (g.27343.CDS.1118 or g.27343.CDS.339 or g.27343.CDS.1736) and g.27343.CDS.919 | -
6-methyl-3-oxo-heptanoyl-ACPNADP+ oxidoreductase | 6-methyl-3-oxo-heptanoyl-ACP + proton + Nicotinamide adenine dinucleotide phosphate - reduced <-> 6-methyl-3-hydroxy-heptanoyl-ACP + Nicotinamide adenine dinucleotide phosphate | cytosol | - | g.27343.CDS.1406 or g.27343.CDS.1666 or g.27343.CDS.3153 | -
3-oxoacyl-[acyl-carrier-protein] synthase (n-C6:0) | Butyryl-ACP (n-C4:0ACP) + proton + Malonyl-[acyl-carrier protein] -> 3-Oxohexanoyl-[acyl-carrier protein] + acyl carrier protein + carbon dioxide | cytosol | 2.3.1.86 | (g.27343.CDS.919 and (g.27343.CDS.339 or g.27343.CDS.1736 or g.27343.CDS.1118)) or g.27343.CDS.1018 or g.27343.CDS.1714 | -
3-oxoacyl-[acyl-carrier-protein] reductase (n-C6:0) | 3-Oxohexanoyl-[acyl-carrier protein] + proton + Nicotinamide adenine dinucleotide phosphate - reduced <-> (R)-3-Hydroxyhexanoyl-[acyl-carrier protein] + Nicotinamide adenine dinucleotide phosphate | cytosol | 1.1.1.100, 2.3.1.-, 2.3.1.85 | g.27343.CDS.3153 or g.27343.CDS.1666 or g.27343.CDS.1406 | -
6-methyl-heptanoyl-ACPmalonyl-[acyl-carrier-protein] C-acyltransferase (decarboxylating) | 6-methyl-heptanoyl-ACP + proton + Malonyl-[acyl-carrier protein] -> 8-methyl-3-oxo-nonanoyl-ACP + acyl carrier protein + carbon dioxide | cytosol | - | g.27343.CDS.919 and (g.27343.CDS.1118 or g.27343.CDS.1736 or g.27343.CDS.339) | -
8-methyl-3-oxo-nonanoyl-ACPNADP+ oxidoreductase | 8-methyl-3-oxo-nonanoyl-ACP + proton + Nicotinamide adenine dinucleotide phosphate - reduced <-> 8-methyl-3-hydroxy-nonanoyl-ACP + Nicotinamide adenine dinucleotide phosphate | cytosol | - | g.27343.CDS.1406 or g.27343.CDS.1666 or g.27343.CDS.3153 | -
3-oxoacyl-[acyl-carrier-protein] synthase (n-C8:0) | proton + Hexanoyl-ACP (n-C6:0ACP) + Malonyl-[acyl-carrier protein] -> 3-Oxooctanoyl-[acyl-carrier protein] + acyl carrier protein + carbon dioxide | cytosol | 2.3.1.86 | (g.27343.CDS.919 and (g.27343.CDS.1118 or g.27343.CDS.1736 or g.27343.CDS.339)) or g.27343.CDS.1018 or g.27343.CDS.1714 | -
3-oxoacyl-[acyl-carrier-protein] reductase (n-C8:0) | 3-Oxooctanoyl-[acyl-carrier protein] + proton + Nicotinamide adenine dinucleotide phosphate - reduced <-> (R)-3-Hydroxyoctanoyl-[acyl-carrier protein] + Nicotinamide adenine dinucleotide phosphate | cytosol | 1.1.1.100, 2.3.1.-, 2.3.1.85 | g.27343.CDS.3153 or g.27343.CDS.1406 or g.27343.CDS.1666 | -
8-methyl-nonanoyl-ACPmalonyl-[acyl-carrier-protein] C-acyltransferase (decarboxylating) | 8-methyl-nonanoyl-ACP + proton + Malonyl-[acyl-carrier protein] -> 10-methyl-3-oxo-undecanoyl-ACP + acyl carrier protein + carbon dioxide | cytosol | - | g.27343.CDS.919 and (g.27343.CDS.339 or g.27343.CDS.1736 or g.27343.CDS.1118) | -
10-methyl-3-oxo-undecanoyl-ACPNADP+ oxidoreductase | 10-methyl-3-oxo-undecanoyl-ACP + proton + Nicotinamide adenine dinucleotide phosphate - reduced <-> 10-methyl-3-hydroxy-undecanoyl-ACP + Nicotinamide adenine dinucleotide phosphate | cytosol | - | g.27343.CDS.3153 or g.27343.CDS.1666 or g.27343.CDS.1406 | -
beta-ketoacyl-ACP synthase | Acetyl-ACP + proton + Malonyl-[acyl-carrier protein] -> acyl carrier protein + Acetoacetyl-ACP + carbon dioxide | cytosol | 2.3.1.-, 2.3.1.179, 2.3.1.180 | ((g.27343.CDS.339 or g.27343.CDS.1736 or g.27343.CDS.1118) and g.27343.CDS.919) or g.27343.CDS.1018 or g.27343.CDS.1714 | -
3-oxoacyl-[acyl-carrier-protein] reductase (n-C4:0) | Acetoacetyl-ACP + proton + Nicotinamide adenine dinucleotide phosphate - reduced <-> (3R)-3-Hydroxyacyl-[acyl-carrier protein] + Nicotinamide adenine dinucleotide phosphate | cytosol | 1.1.1.100 | g.27343.CDS.1666 or g.27343.CDS.1406 or g.27343.CDS.3153 | -
3-hydroxy-palmetoyl-ACP synthesis | 2 proton + Malonyl-[acyl-carrier protein] + Myristoyl-ACP (n-C14:0ACP) + Nicotinamide adenine dinucleotide phosphate - reduced -> R-3-hydroxypalmitoyl-[acyl-carrier protein] + acyl carrier protein + carbon dioxide + Nicotinamide adenine dinucleotide phosphate | cytosol | - | - | -
10-methyl-trans-undec-2-enoyl-ACPNAD+ oxidoreductase (A-specific) | 10-methyl-trans-undec-2-enoyl-ACP + proton + Nicotinamide adenine dinucleotide - reduced -> 10-methyl-undecanoyl-ACP + Nicotinamide adenine dinucleotide | cytosol | - | g.27343.CDS.2271 | -
enoyl-[acyl-carrier-protein] reductase (NADH) (n-C12:0) | proton + Nicotinamide adenine dinucleotide - reduced + trans-Dodec-2-enoyl-[acyl-carrier protein] -> Dodecanoyl-ACP (n-C12:0ACP) + Nicotinamide adenine dinucleotide | cytosol | 2.3.1.- | g.27343.CDS.2271 | -
12-methyl-trans-tridec-2-enoyl-ACPNAD+ oxidoreductase (A-specific) | 12-methyl-trans-tridec-2-enoyl-ACP + proton + Nicotinamide adenine dinucleotide - reduced -> 12-methyl-tridecanoyl-ACP + Nicotinamide adenine dinucleotide | cytosol | - | g.27343.CDS.2271 | -
enoyl-[acyl-carrier-protein] reductase (NADH) (n-C14:0) | proton + Nicotinamide adenine dinucleotide - reduced + trans-Tetradec-2-enoyl-[acyl-carrier protein] -> Myristoyl-ACP (n-C14:0ACP) + Nicotinamide adenine dinucleotide | cytosol | 2.3.1.- | g.27343.CDS.2271 | -
14-methyl-trans-pentadec-2-enoyl-ACPNAD+ oxidoreductase (A-specific) | 14-methyl-trans-pentadec-2-enoyl-ACP + proton + Nicotinamide adenine dinucleotide - reduced -> 14-methyl-pentadecanoyl-ACP + Nicotinamide adenine dinucleotide | cytosol | - | g.27343.CDS.2271 | -
enoyl-[acyl-carrier-protein] reductase (NADH) (n-C16:0) | proton + Nicotinamide adenine dinucleotide - reduced + trans-Hexadec-2-enoyl-[acyl-carrier protein] -> Nicotinamide adenine dinucleotide + Palmitoyl-ACP (n-C16:0ACP) | cytosol | 1.3.1.9 | g.27343.CDS.2271 | -
enoyl-[acyl-carrier-protein] reductase (NADH) (n-C18:0) | proton + Nicotinamide adenine dinucleotide - reduced + trans-octadec-2-enoyl-[acyl-carrier protein] -> Nicotinamide adenine dinucleotide + Octadecanoyl-ACP (n-C18:0ACP) | cytosol | 1.3.1.9 | g.27343.CDS.2271 | -
enoyl-[acyl-carrier-protein] reductase (NADH) (n-C4:0) | But-2-enoyl-[acyl-carrier protein] + proton + Nicotinamide adenine dinucleotide - reduced -> Butyryl-ACP (n-C4:0ACP) + Nicotinamide adenine dinucleotide | cytosol | 2.3.1.- | g.27343.CDS.2271 | -
4-methyl-trans-pent-2-enoyl-ACPNAD+ oxidoreductase (A-specific) | 4-methyl-trans-pent-2-enoyl-ACP + proton + Nicotinamide adenine dinucleotide - reduced -> 4-methyl-pentanoyl-ACP + Nicotinamide adenine dinucleotide | cytosol | - | g.27343.CDS.2271 | -
enoyl-[acyl-carrier-protein] reductase (NADH) (n-C6:0) | proton + Nicotinamide adenine dinucleotide - reduced + trans-Hex-2-enoyl-[acyl-carrier protein] -> Hexanoyl-ACP (n-C6:0ACP) + Nicotinamide adenine dinucleotide | cytosol | 2.3.1.- | g.27343.CDS.2271 | -
6-methyl-trans-hept-2-enoyl-ACPNAD+ oxidoreductase (A-specific) | 6-methyl-trans-hept-2-enoyl-ACP + proton + Nicotinamide adenine dinucleotide - reduced -> 6-methyl-heptanoyl-ACP + Nicotinamide adenine dinucleotide | cytosol | - | g.27343.CDS.2271 | -
enoyl-[acyl-carrier-protein] reductase (NADH) (n-C8:0) | proton + Nicotinamide adenine dinucleotide - reduced + trans-Oct-2-enoyl-[acyl-carrier protein] -> Nicotinamide adenine dinucleotide + Octanoyl-ACP (n-C8:0ACP) | cytosol | 2.3.1.- | g.27343.CDS.2271 | -
8-methyl-trans-non-2-enoyl-ACPNAD+ oxidoreductase (A-specific) | 8-methyl-trans-non-2-enoyl-ACP + proton + Nicotinamide adenine dinucleotide - reduced -> 8-methyl-nonanoyl-ACP + Nicotinamide adenine dinucleotide | cytosol | - | g.27343.CDS.2271 | -
fatty-acid--CoA ligase (tetradecanoate) | ATP + Coenzyme A + tetradecanoate (n-C14:0) <-> AMP + Diphosphate + Tetradecanoyl-CoA (n-C14:0CoA) | cytosol | - | g.27343.CDS.2105 or g.27343.CDS.852 or g.27343.CDS.3191 | -
fatty-acid--CoA ligase (hexadecanoate) | ATP + Coenzyme A + Hexadecanoate (n-C16:0) <-> AMP + Palmitoyl-CoA (n-C16:0CoA) + Diphosphate | cytosol | 6.2.1.3 | g.27343.CDS.2105 or g.27343.CDS.3191 or g.27343.CDS.852 | -
Fatty-Acid- Coenzyme A Ligase (Hexadecenoate) | ATP + Coenzyme A + Hexadecenoate (n-C16:1) <-> AMP + Hexadecenoyl-CoA (n-C16:1CoA) + Diphosphate | cytosol | - | g.27343.CDS.2105 or g.27343.CDS.852 or g.27343.CDS.3191 | -
fatty-acid--CoA ligase (octadecanoate) | ATP + Coenzyme A + octadecanoate (n-C18:0) <-> AMP + Diphosphate + Stearoyl-CoA (n-C18:0CoA) | cytosol | 6.2.1.3 | g.27343.CDS.2105 or g.27343.CDS.852 or g.27343.CDS.3191 | -
fatty-acid--CoA ligase (octadecenoate) | ATP + Coenzyme A + octadecenoate (n-C18:1) <-> AMP + Octadecenoyl-CoA (n-C18:1CoA) + Diphosphate | cytosol | - | g.27343.CDS.2105 or g.27343.CDS.852 or g.27343.CDS.3191 | -
fatty-acid--CoA ligase (ANTEISO15) | ATP + Coenzyme A + Fatty acid (Anteiso-C15:0) <-> fa4coa,Anteiso-C15:0 CoA Anteisopentadecanoyl-CoA + AMP + Diphosphate | cytosol | - | g.27343.CDS.2105 or g.27343.CDS.852 or g.27343.CDS.3191 | -
fatty-acid--CoA ligase (ANTEISO17) | ATP + Coenzyme A + Fatty acid (Anteiso-C17:0) <-> fa12coa,Anteiso-C17:0 CoA Anteisoheptadecanoyl-CoA + AMP + Diphosphate | cytosol | - | g.27343.CDS.2105 or g.27343.CDS.852 or g.27343.CDS.3191 | -
fatty-acid--CoA ligase (ISO14) | ATP + Coenzyme A + Fatty acid (Iso-C14:0) <-> AMP + fa1coa,Iso-C14:0 CoA Isotetradecanoyl-CoA + Diphosphate | cytosol | - | g.27343.CDS.852 or g.27343.CDS.3191 or g.27343.CDS.2105 | -
fatty-acid--CoA ligase (ISO15) | ATP + Coenzyme A + Fatty acid (Iso-C15:0) <-> AMP + fa3coa,Iso-C15:0 CoA Isopentadecanoyl-CoA + Diphosphate | cytosol | - | g.27343.CDS.852 or g.27343.CDS.3191 or g.27343.CDS.2105 | -
fatty-acid--CoA ligase (ISO16) | ATP + Coenzyme A + Fatty acid (iso-C16:0) <-> AMP + fa6coa,Iso-C16:0 CoA Isohexadecanoyl-CoA + Diphosphate | cytosol | - | g.27343.CDS.3191 or g.27343.CDS.852 or g.27343.CDS.2105 | -
fatty-acid--CoA ligase (ISO17) | ATP + Coenzyme A + Fatty acid (Iso-C17:0) <-> AMP + fa11coa, Iso-C17:0 CoA Isoheptadecanoyl-CoA + Diphosphate | cytosol | - | g.27343.CDS.2105 or g.27343.CDS.852 or g.27343.CDS.3191 | -

Genes: g.27343.CDS.3153, g.27343.CDS.1406, g.27343.CDS.1666, g.27343.CDS.919, g.27343.CDS.339, g.27343.CDS.1736, g.27343.CDS.1118, g.27343.CDS.1018, g.27343.CDS.1714, g.27343.CDS.2271, g.27343.CDS.2105, g.27343.CDS.852, g.27343.CDS.3191

Subsystem: Fatty acid synthesis